One subsystem of AGORA2 Blautia torques ERR1022479, a genome-scale metabolic model of Blautia torques ERR1022479, version 2.01: 5 reactions and 18 genes.

reaction | equation | compartment | EC | gene rule | PMID
glutamate racemase | D-Glutamate <-> L-glutamate | cytosol | 5.1.1.3 | ERR1022479.contigs.RAST.CDS.650 or ERR1022479.contigs.RAST.CDS.2264 | -
Glutamine Synthetase | ATP + L-glutamate + Ammonium -> ADP + L-glutamine + H+ + phosphate | cytosol | 6.3.1.2 | (ERR1022479.contigs.RAST.CDS.2280 or ERR1022479.contigs.RAST.CDS.5667) or (ERR1022479.contigs.RAST.CDS.1425 or ERR1022479.contigs.RAST.CDS.3532) | -
glutaminase | L-glutamine + H2O -> L-glutamate + Ammonium | cytosol | 1.4.1.13, 1.4.7.1, 3.5.1.2, 3.5.1.38, 4.3.3.6, 6.3.4.2, 6.3.5.2, 6.3.5.4, 6.3.5.5 | ERR1022479.contigs.RAST.CDS.4443 or ERR1022479.contigs.RAST.CDS.4505 | -
glutamate dehydrogenase (NADP) | L-glutamate + H2O + NADP+ <-> 2-Oxoglutarate + H+ + NADPH + Ammonium | cytosol | 1.4.1.4 | ERR1022479.contigs.RAST.CDS.4082 or ERR1022479.contigs.RAST.CDS.3024 | -
L-Glutamate:NADP+ oxidoreductase (transaminating) | 2 L-glutamate + NADP+ <-> 2-Oxoglutarate + L-glutamine + H+ + NADPH | cytosol | 1.4.1.13 | (ERR1022479.contigs.RAST.CDS.1714 or ERR1022479.contigs.RAST.CDS.4165 or ERR1022479.contigs.RAST.CDS.3417 or ERR1022479.contigs.RAST.CDS.1275) and (ERR1022479.contigs.RAST.CDS.3418 or ERR1022479.contigs.RAST.CDS.4517 or ERR1022479.contigs.RAST.CDS.4164 or ERR1022479.contigs.RAST.CDS.2574) | -

Genes: ERR1022479.contigs.RAST.CDS.2280, ERR1022479.contigs.RAST.CDS.5667, ERR1022479.contigs.RAST.CDS.1425, ERR1022479.contigs.RAST.CDS.3532, ERR1022479.contigs.RAST.CDS.4082, ERR1022479.contigs.RAST.CDS.3024, ERR1022479.contigs.RAST.CDS.4443, ERR1022479.contigs.RAST.CDS.4505, ERR1022479.contigs.RAST.CDS.1714, ERR1022479.contigs.RAST.CDS.4165, ERR1022479.contigs.RAST.CDS.3417, ERR1022479.contigs.RAST.CDS.1275, ERR1022479.contigs.RAST.CDS.3418, ERR1022479.contigs.RAST.CDS.4517, ERR1022479.contigs.RAST.CDS.4164, ERR1022479.contigs.RAST.CDS.2574, ERR1022479.contigs.RAST.CDS.650, ERR1022479.contigs.RAST.CDS.2264

Subsystem: Glutamate metabolism